One subsystem of KBase model GCF_000018865.1, a genome-scale metabolic model of Chloroflexus aurantiacus J-10-fl: 5 reactions and 5 genes.
The model file names no subsystems; reactions are grouped by the subsystem or pathway that their identifiers have in BiGG, VMH, KEGG or MetaCyc, so a group may be only a fragment of its pathway.

1. (S)-methylmalonyl-CoA carboxy-lyase (propanoyl-CoA-forming), EC 4.1.1.41, 4.1.1.94, 7.2.4.3
   H+ + D-methylmalonyl-CoA -> CO2 + Propionyl-CoA  (cytosol)
   Genes: Caur_3052 or Caur_3055

2. propanoyl-CoA:phosphate propanoyltransferase, EC 2.3.1.-, 2.3.1.222, 2.3.1.8
   Phosphate + Propionyl-CoA <-> CoA + Propionyl phosphate  (cytosol)
   Genes: Caur_3633

3. Propanoate:CoA ligase (ADP-forming), EC 6.2.1.13
   ATP + CoA + Propionate <-> ADP + Phosphate + Propionyl-CoA  (cytosol)
   Genes: Caur_0002 and Caur_0003

4. ATP:propanoate adenylyltransferase, EC 6.2.1.1, 6.2.1.17
   PPi + Propionyladenylate -> ATP + Propionate  (cytosol)
   Genes: Caur_0002 and Caur_0003

5. Propionyladenylate:CoA propionyltransferase, EC 6.2.1.1, 6.2.1.17
   CoA + Propionyladenylate -> AMP + H+ + Propionyl-CoA  (cytosol)
   Genes: Caur_0002 and Caur_0003

Genes: Caur_3052, Caur_3055, Caur_3633, Caur_0002, Caur_0003

Subsystem: Propanoate metabolism